Onion_yellows_phytoplasma_OY-M_SEED_model (yw595/SEED): Pyrimidine metabolism
Organism: Onion yellows phytoplasma
9 reactions and 5 genes.
The model file names no subsystems; reactions are grouped by the subsystem or pathway that their identifiers have in BiGG, VMH, KEGG or MetaCyc, so a group may be only a fragment of its pathway.

1. ITP:cytidine 5'-phosphotransferase, EC 2.7.1.48
   ITP + Cytidine <-> CMP + IDP  (cytosol)
   Genes: peg.239

2. ATP:dTMP phosphotransferase, EC 2.7.4.4
   ATP + dUMP <-> ADP + dUDP  (cytosol)
   Genes: peg.167

3. ATP:nucleoside-phosphate phosphotransferase, EC 2.7.4.4
   ATP + UMP <-> ADP + UDP  (cytosol)
   Genes: peg.167

4. ATP:nucleoside-diphosphate phosphatransferase, EC 2.7.4.6
   ATP + CDP <-> ADP + CTP  (cytosol)
   Genes: GAPFILLING

5. ATP:nucleoside-diphosphate phosphatransferase, EC 2.7.4.6
   ATP + dTDP <-> ADP + TTP  (cytosol)
   Genes: GAPFILLING

6. 2'-Deoxyuridine 5'-diphosphate:oxidized-thioredoxin, EC 1.17.4.1
   UDP + trdrd -> H2O + dUDP + trdox  (cytosol)
   Genes: peg.54 and peg.55

7. TRDR, EC 1.8.1.9
   NADPH + H+ + trdox <-> NADP + trdrd  (cytosol)
   Genes: GAPFILLING

8. 2'-Deoxycytidine diphosphate:oxidized-thioredoxin 2'-oxidoreductase, EC 1.17.4.1
   CDP + trdrd -> H2O + dCDP + trdox  (cytosol)
   Genes: peg.54 and peg.55

9. ATP:nucleoside-diphosphate phosphatransferase, EC 2.7.4.6
   ATP + dCDP <-> ADP + dCTP  (cytosol)
   Genes: GAPFILLING

Genes: peg.54, peg.55, peg.239, peg.167, GAPFILLING